One subsystem of blankName (bioengtaltech/eciYali5-GEM), a genome-scale metabolic model of Yarrowia lipolytica CLIB122: 3 reactions and 3 genes.

reaction | equation | compartment | EC | gene rule | PMID
phenylpyruvate decarboxylase | H+_p+1 + keto-phenylpyruvate + 2.31181 prot_Q6C9L5 → carbon dioxide + phenylacetaldehyde | cytoplasm | - | YALI0D10131g | -
phenylpyruvate decarboxylase | H+_p+1 + keto-phenylpyruvate + 0.751488 prot_Q6CDI5 → carbon dioxide + phenylacetaldehyde | cytoplasm | - | YALI0C00253g | -
phenylpyruvate decarboxylase | H+_p+1 + keto-phenylpyruvate + 0.568794 prot_Q6CA04 → carbon dioxide + phenylacetaldehyde | cytoplasm | - | YALI0D06930g | -

Subsystem: Phenylalanine metabolism